Pinene, camphor and geraniol degradation - Rhodococcus opacus B4
KEGG pathway rop00907
Organism: Rhodococcus opacus B4 (Prokaryotes > Bacteria > Actinomycetota > Rhodococcus)
Derived from the reference map by orthology, which does not show that the pathway is active here.
Class: Metabolism > Metabolism of terpenoids and polyketides

## Reactions
- 3-Hydroxy-3-(4-methylpent-3-en-1-yl)glutaryl-CoA => 7-Methyl-3-oxo-6-octenoyl-CoA. 3-Hydroxy-3-(4-methylpent-3-en-1-yl)glutaryl-CoA <=> 7-Methyl-3-oxo-6-octenoyl-CoA + Acetate (R08090, EC 4.1.3.4). Catalysed by hydroxymethylglutaryl-CoA lyase: ROP_49950, hmgL (ROP_45850), ROP_51390.
- 7-Methyl-3-oxo-6-octenoyl-CoA => 5-Methylhex-4-enoyl-CoA. 7-Methyl-3-oxo-6-octenoyl-CoA + CoA <=> 5-Methylhex-4-enoyl-CoA + Acetyl-CoA (R08091, EC 2.3.1.16). Catalysed by acetyl-CoA acyltransferase: fadA (ROP_68380), ROP_20070, ROP_26220, ROP_pROB02-01010, ROP_38200, ROP_pROB02-01400, ROP_51260, ROP_45830, ROP_46510, ROP_24630.
- (2E)-5-Methylhexa-2,4-dienoyl-CoA => 3-Hydroxy-5-methylhex-4-enoyl-CoA. (2E)-5-Methylhexa-2,4-dienoyl-CoA + H2O <=> 3-Hydroxy-5-methylhex-4-enoyl-CoA (R08093, EC 4.2.1.17). Catalysed by enoyl-CoA hydratase: echA (ROP_44960), echA (ROP_12410), ROP_65060; 3-hydroxyacyl-CoA dehydrogenase / enoyl-CoA hydratase / 3-hydroxybutyryl-CoA epimerase: fadB (ROP_25300), fadB (ROP_41320).
- 3-Hydroxy-5-methylhex-4-enoyl-CoA => 5-Methyl-3-oxo-4-hexenoyl-CoA. 3-Hydroxy-5-methylhex-4-enoyl-CoA + NAD+ <=> 5-Methyl-3-oxo-4-hexenoyl-CoA + NADH + H+ (R08094, EC 1.1.1.35). Catalysed by 3-hydroxyacyl-CoA dehydrogenase / enoyl-CoA hydratase / 3-hydroxybutyryl-CoA epimerase: fadB.
- 5-Methyl-3-oxo-4-hexenoyl-CoA => 3-Methylcrotonyl-CoA. 5-Methyl-3-oxo-4-hexenoyl-CoA + CoA <=> 3-Methylcrotonyl-CoA + Acetyl-CoA (R08095, EC 2.3.1.16). Catalysed by acetyl-CoA acyltransferase: fadA, ROP_20070, ROP_26220, ROP_pROB02-01010, ROP_38200, ROP_pROB02-01400, ROP_51260, ROP_45830, ROP_46510, ROP_24630.
- cis-2-Methyl-5-isopropylhexa-2,5-dienoyl-CoA => 3-Hydroxy-2,6-dimethyl-5-methylene-heptanoyl-CoA. cis-2-Methyl-5-isopropylhexa-2,5-dienoyl-CoA + H2O <=> 3-Hydroxy-2,6-dimethyl-5-methylene-heptanoyl-CoA (R06411, EC 4.2.1.17). Catalysed by enoyl-CoA hydratase: echA, ROP_65060; 3-hydroxyacyl-CoA dehydrogenase / enoyl-CoA hydratase / 3-hydroxybutyryl-CoA epimerase: fadB.
- trans-2-Methyl-5-isopropylhexa-2,5-dienoyl-CoA => 3-Hydroxy-2,6-dimethyl-5-methylene-heptanoyl-CoA. trans-2-Methyl-5-isopropylhexa-2,5-dienoyl-CoA + H2O <=> 3-Hydroxy-2,6-dimethyl-5-methylene-heptanoyl-CoA (R06412, EC 4.2.1.17). Catalysed by enoyl-CoA hydratase: echA, ROP_65060; 3-hydroxyacyl-CoA dehydrogenase / enoyl-CoA hydratase / 3-hydroxybutyryl-CoA epimerase: fadB.
- Links (R)-(+)-Citronellal and Citronellate. (R)-(+)-Citronellal + NAD+ + H2O <=> Citronellate + NADH + H+ (R08087, EC 1.2.1.-). Catalysed by citronellol/citronellal dehydrogenase: ROP_32550.
- Links (S)-(-)-Citronellal and Citronellate. (S)-(-)-Citronellal + NAD+ + H2O <=> Citronellate + NADH + H+ (R08096, EC 1.2.1.-). Catalysed by citronellol/citronellal dehydrogenase: ROP_32550.
- Links beta-Citronellol and (R)-(+)-Citronellal. beta-Citronellol + NAD+ <=> (R)-(+)-Citronellal + NADH + H+ (R10125, EC 1.1.1.-). Catalysed by citronellol/citronellal dehydrogenase: ROP_32550.
- Links (-)-Citronellol and (S)-(-)-Citronellal. (-)-Citronellol + NAD+ <=> (S)-(-)-Citronellal + NADH + H+ (R10126, EC 1.1.1.-). Catalysed by citronellol/citronellal dehydrogenase: ROP_32550.
